Transport, Inner Membrane in Parasphaerochaeta coccoides DSM 17374
Subsystem of KBase model GCF_000208385.1, a genome-scale metabolic model of Parasphaerochaeta coccoides DSM 17374. It holds 29 reactions and 48 genes.
The model file names no subsystems; reactions are grouped by the subsystem or pathway that their identifiers have in BiGG, VMH, KEGG or MetaCyc, so a group may be only a fragment of its pathway.

1. D-galactose transport via ABC system
   H2O [cytosol] + ATP [cytosol] + Galactose [extracellular space] => ADP [cytosol] + Phosphate [cytosol] + H+ [cytosol] + Galactose [cytosol]
   Genes: SPICO_RS07145 and SPICO_RS07170 and SPICO_RS07140

2. D-glucosamine transport via PEP:Pyr PTS
   Phosphoenolpyruvate [cytosol] + GLUM [extracellular space] <=> Pyruvate [cytosol] + D-Glucosamine phosphate [cytosol]
   Genes: SPICO_RS08590 and SPICO_RS07695

3. D-fructose transport via PEP:Pyr PTS
   Phosphoenolpyruvate [cytosol] + D-Fructose [extracellular space] <=> Pyruvate [cytosol] + D-fructose-1-phosphate [cytosol]
   Genes: SPICO_RS08590 and SPICO_RS07695

4. mannitol transport via PEP:Pyr PTS
   Phosphoenolpyruvate [cytosol] + D-Mannitol [extracellular space] <=> Pyruvate [cytosol] + D-mannitol-1-phosphate [cytosol]
   Genes: SPICO_RS08590 and SPICO_RS07695

5. maltose transport via PEP:Pyr PTS
   Phosphoenolpyruvate [cytosol] + Maltose [extracellular space] <=> Pyruvate [cytosol] + maltose-6-phosphate [cytosol]
   Genes: SPICO_RS08590 and SPICO_RS07695

6. sucrose transport via PEP:Pyr PTS
   Phosphoenolpyruvate [cytosol] + Sucrose [extracellular space] <=> Pyruvate [cytosol] + 6-Phosphosucrose [cytosol]
   Genes: SPICO_RS08590 and SPICO_RS07695

7. Galactitol transport via PEP:Pyr PTS
   Phosphoenolpyruvate [cytosol] + Dulcose [extracellular space] <=> Pyruvate [cytosol] + Galactitol 1-phosphate [cytosol]
   Genes: SPICO_RS08590 and SPICO_RS07695

8. N-Acetyl-D-glucosamine transport via PEP:Pyr PTS
   Phosphoenolpyruvate [cytosol] + N-Acetyl-D-glucosamine [extracellular space] <=> Pyruvate [cytosol] + N-Acetyl-D-glucosamine 6-phosphate [cytosol]
   Genes: SPICO_RS08590 and SPICO_RS07695

9. arbutin transport via PEP:Pyr PTS
   Phosphoenolpyruvate [cytosol] + Ursin [extracellular space] <=> Pyruvate [cytosol] + Arbutin-6P [cytosol]
   Genes: SPICO_RS08590 and SPICO_RS07695

10. D-sorbitol transport via PEP:Pyr PTS
   Phosphoenolpyruvate [cytosol] + Sorbitol [extracellular space] <=> Pyruvate [cytosol] + Sorbitol 6-phosphate [cytosol]
   Genes: SPICO_RS08590 and SPICO_RS07695

11. D-mannose transport via PEP:Pyr PTS
   Phosphoenolpyruvate [cytosol] + D-Mannose [extracellular space] <=> Pyruvate [cytosol] + D-mannose-6-phosphate [cytosol]
   Genes: SPICO_RS08590 and SPICO_RS07695

12. D-glucose transport via PEP:Pyr PTS
   D-Glucose [extracellular space] + Phosphoenolpyruvate [cytosol] <=> Pyruvate [cytosol] + D-glucose-6-phosphate [cytosol]
   Genes: SPICO_RS08590 and SPICO_RS07695

13. trehalose transport via PEP:Pyr PTS
   Phosphoenolpyruvate [cytosol] + TRHL [extracellular space] <=> Pyruvate [cytosol] + Trehalose 6-phosphate [cytosol]
   Genes: SPICO_RS08590 and SPICO_RS07695

14. ATP phosphohydrolase (glycerol-3-phosphate-importing), EC 3.6.3.20, 7.6.2.j
   H2O [cytosol] + ATP [cytosol] + Glycerol-3-phosphate [extracellular space] => ADP [cytosol] + Phosphate [cytosol] + H+ [cytosol] + Glycerol-3-phosphate [cytosol]
   Genes: SPICO_RS07225 and SPICO_RS07590

15. Na+/glutamate symport
   L-Glutamate [extracellular space] + Na+ [extracellular space] <=> L-Glutamate [cytosol] + Na+ [cytosol]
   Genes: SPICO_RS09480

16. nonpolar-amino-acid-transporting ATPase, EC 3.6.3.22
   H2O [cytosol] + ATP [cytosol] + L-Leucine [extracellular space] => ADP [cytosol] + Phosphate [cytosol] + H+ [cytosol] + L-Leucine [cytosol]
   Genes: (SPICO_RS08040 and SPICO_RS05580 and SPICO_RS04555 and SPICO_RS00550) or (SPICO_RS05600 and SPICO_RS04535) or (SPICO_RS04545 and SPICO_RS00540) or (SPICO_RS08045 and SPICO_RS04550 and SPICO_RS05585 and SPICO_RS00545) or (SPICO_RS00535 and SPICO_RS08055 and SPICO_RS05595 and SPICO_RS04540)

17. nonpolar-amino-acid-transporting ATPase, EC 3.6.3.22
   H2O [cytosol] + ATP [cytosol] + L-Methionine [extracellular space] => ADP [cytosol] + Phosphate [cytosol] + L-Methionine [cytosol] + H+ [cytosol]
   Genes: SPICO_RS01125 and SPICO_RS01120

18. ATP phosphohydrolase (taurine-importing), EC 3.6.3.36, 3.A.1.17.-
   H2O [cytosol] + ATP [cytosol] + Taurine [extracellular space] => ADP [cytosol] + Phosphate [cytosol] + H+ [cytosol] + Taurine [cytosol]
   Genes: SPICO_RS01745

19. spermidine transport via ABC system, EC 3.6.3.31
   H2O [cytosol] + ATP [cytosol] + Spermidine [extracellular space] => ADP [cytosol] + Phosphate [cytosol] + H+ [cytosol] + Spermidine [cytosol]
   Genes: SPICO_RS06640 and SPICO_RS04370 and SPICO_RS04375 and SPICO_RS04380 and SPICO_RS04385

20. D-methionine transport via ABC system, EC 7.4.2.j
   H2O [cytosol] + ATP [cytosol] + D-Methionine [extracellular space] => ADP [cytosol] + Phosphate [cytosol] + H+ [cytosol] + D-Methionine [cytosol]
   Genes: SPICO_RS01125 and SPICO_RS01120

21. putrescine transport via ABC system, EC 3.6.3.31
   H2O [cytosol] + ATP [cytosol] + Putrescine [extracellular space] => ADP [cytosol] + Phosphate [cytosol] + H+ [cytosol] + Putrescine [cytosol]
   Genes: SPICO_RS04370 and SPICO_RS06640 and SPICO_RS04375 and SPICO_RS04380 and SPICO_RS04385

22. L-arabinose transport via ABC system
   H2O [cytosol] + ATP [cytosol] + L-Arabinose [extracellular space] => ADP [cytosol] + Phosphate [cytosol] + H+ [cytosol] + L-Arabinose [cytosol]
   Genes: (SPICO_RS02245 and SPICO_RS02240) or SPICO_RS01315

23. Maltose-ABC transport, EC 3.6.3.18, 3.6.3.19, 3.A.1.1.-
   H2O [cytosol] + ATP [cytosol] + Maltose [extracellular space] => ADP [cytosol] + Phosphate [cytosol] + H+ [cytosol] + Maltose [cytosol]
   Genes: (SPICO_RS02245 and SPICO_RS02240) or SPICO_RS01315

24. monosaccharide-transporting ATPase, EC 3.6.3.17
   H2O [cytosol] + ATP [cytosol] + D-Ribose [extracellular space] => ADP [cytosol] + Phosphate [cytosol] + H+ [cytosol] + D-Ribose [cytosol]
   Genes: SPICO_RS08530 and SPICO_RS08455 and SPICO_RS00400 and SPICO_RS08305 and SPICO_RS09240 and SPICO_RS08310 and SPICO_RS05325 and SPICO_RS08395 and SPICO_RS09245 and SPICO_RS06440 and SPICO_RS08300

25. nonpolar-amino-acid-transporting ATPase, EC 3.6.3.22
   H2O [cytosol] + ATP [cytosol] + L-Isoleucine [extracellular space] => ADP [cytosol] + Phosphate [cytosol] + H+ [cytosol] + L-Isoleucine [cytosol]
   Genes: (SPICO_RS08040 and SPICO_RS05580 and SPICO_RS04555 and SPICO_RS00550) or (SPICO_RS05600 and SPICO_RS04535) or (SPICO_RS04545 and SPICO_RS00540) or (SPICO_RS08045 and SPICO_RS05585 and SPICO_RS04550 and SPICO_RS00545) or (SPICO_RS00535 and SPICO_RS08055 and SPICO_RS05595 and SPICO_RS04540)

26. nonpolar-amino-acid-transporting ATPase, EC 3.6.3.22
   H2O [cytosol] + ATP [cytosol] + L-Valine [extracellular space] => ADP [cytosol] + Phosphate [cytosol] + H+ [cytosol] + L-Valine [cytosol]
   Genes: (SPICO_RS08040 and SPICO_RS05580 and SPICO_RS04555 and SPICO_RS00550) or (SPICO_RS05600 and SPICO_RS04535) or (SPICO_RS04545 and SPICO_RS00540) or (SPICO_RS08045 and SPICO_RS05585 and SPICO_RS04550 and SPICO_RS00545) or (SPICO_RS00535 and SPICO_RS08055 and SPICO_RS05595 and SPICO_RS04540)

27. thiamine transport via ABC system, EC 7.6.2.p
   H2O [cytosol] + ATP [cytosol] + Thiamin [extracellular space] => ADP [cytosol] + Phosphate [cytosol] + H+ [cytosol] + Thiamin [cytosol]
   Genes: SPICO_RS07640 and SPICO_RS04850

28. D-Glucose-ABC transport, EC 7.5.2.-
   H2O [cytosol] + ATP [cytosol] + D-Glucose [extracellular space] => ADP [cytosol] + Phosphate [cytosol] + D-Glucose [cytosol] + H+ [cytosol]
   Genes: (SPICO_RS02245 and SPICO_RS02240) or SPICO_RS01315

29. manganese transport in via proton symport, EC 2.A.55.-.-
   Mn2+ [extracellular space] + H+ [extracellular space] => Mn2+ [cytosol] + H+ [cytosol]